S46_minglc_871_04-11-2021 (andreas-wagner-uzh/community-assembly-2022): Primary bile acid biosynthesis
Organism: an organism or community that the file does not name
3 reactions.
The model file names no subsystems; reactions are grouped by the subsystem or pathway that their identifiers have in BiGG, VMH, KEGG or MetaCyc, so a group may be only a fragment of its pathway.

1. 3alpha,7alpha-dihydroxy-5beta-cholanoyl-CoA:glycineN-choloyltransferase
   Glycine + Chenodeoxycholoyl-CoA => CoA + Chenodeoxyglycocholate  (cytosol)

2. choloyl-CoA hydrolase
   H2O + Choloyl-CoA <=> CoA + Cholate  (cytosol)

3. Cholate:CoA ligase (AMP-forming)
   ATP + CoA + Cholate <=> PPi + AMP + Choloyl-CoA  (cytosol)